Transport, Outer Membrane in Achromobacter xylosoxidans
Subsystem of Achromobacter xylosoxidans GCA_008432465.1 (cristalzucsd/Achromobacter_xylosoxidans), a genome-scale metabolic model of Achromobacter xylosoxidans. It holds 27 reactions and 13 genes.
The model file names no subsystems; reactions are grouped by the subsystem or pathway that their identifiers have in BiGG, VMH, KEGG or MetaCyc, so a group may be only a fragment of its pathway.

1. Inosine transport via diffusion (extracellular to periplasm) (INStex)
   Inosine [extracellular] <=> Inosine [periplasm]
   Genes: G_QEQ24861__46__1 [QEQ24861.1]

2. Coprogen transport via ton system (extracellular) (CPGNtonex)
   H+ [periplasm] + Coprogen [extracellular] => H+ [cytoplasm] + Coprogen [periplasm]
   Genes: G_QEQ21585__46__1 [QEQ21585.1] and G_QEQ22463__46__1 [QEQ22463.1]

3. Ferric-dicitrate transport via ton system (extracellular) (FE3DCITtonex)
   H+ [periplasm] + Fe(III)dicitrate [extracellular] => H+ [cytoplasm] + Fe(III)dicitrate [periplasm]
   Genes: G_QEQ21585__46__1 [QEQ21585.1]

4. Fe-enterobactin transport via ton system (extracellular) (FEENTERtonex)
   Fe-enterobactin [extracellular] + H+ [periplasm] => H+ [cytoplasm] + Fe-enterobactin [periplasm]
   Genes: G_QEQ24061__46__1 [QEQ24061.1] and G_QEQ21585__46__1 [QEQ21585.1] and G_QEQ22463__46__1 [QEQ22463.1]

5. Fatty acid (dodecanoate) transport via facilitated irreversible diffusion (extracellular to periplasm) (DDCAtexi)
   Dodecanoate (n-C12:0) [extracellular] => Dodecanoate (n-C12:0) [periplasm]
   Genes: G_QEQ24579__46__1 [QEQ24579.1]

6. Tetradecanoate transport via facilitated irreversible diffusion (extracellular to periplasm) (TTDCAtexi)
   Tetradecanoate (n-C14:0) [extracellular] => Tetradecanoate (n-C14:0) [periplasm]
   Genes: G_QEQ24579__46__1 [QEQ24579.1]

7. Hexadecanoate transport via facilitated irreversible diffusion (extracellular to periplasm) (HDCAtexi)
   Hexadecanoate (n-C16:0) [extracellular] => Hexadecanoate (n-C16:0) [periplasm]
   Genes: G_QEQ24579__46__1 [QEQ24579.1]

8. Octadecanoate transport via facilitated irreversible diffusion (extracellular to periplasm) (OCDCAtexi)
   Octadecanoate (n-C18:0) [extracellular] => Octadecanoate (n-C18:0) [periplasm]
   Genes: G_QEQ24579__46__1 [QEQ24579.1]

9. Octadecenoate (n-C18:1) transport via facilitated irreversible diffusion (extracellular to periplasm) (OCDCEAtexi)
   Octadecenoate (n-C18:1) [extracellular] => Octadecenoate (n-C18:1) [periplasm]
   Genes: G_QEQ24579__46__1 [QEQ24579.1]

10. Tetradecenoate transport via facilitated irreversible diffusion (extracellular to periplasm) (TTDCEAtexi)
   Tetradecenoate (n-C14:1) [extracellular] => Tetradecenoate (n-C14:1) [periplasm]
   Genes: G_QEQ24579__46__1 [QEQ24579.1]

11. Hexadecenoate transport via facilitated irreversible diffusion (extracellular to periplasm) (HDCEAtexi)
   Hexadecenoate (n-C16:1) [extracellular] => Hexadecenoate (n-C16:1) [periplasm]
   Genes: G_QEQ24579__46__1 [QEQ24579.1]

12. Ferric 2,3-dihydroxybenzoylserine transport via ton system (extracellular) (FE3DHBZStonex)
   H+ [periplasm] + Ferric 2,3-dihydroxybenzoylserine [extracellular] => H+ [cytoplasm] + Ferric 2,3-dihydroxybenzoylserine [periplasm]
   Genes: (G_QEQ26179__46__1 [QEQ26179.1] and G_QEQ22463__46__1 [QEQ22463.1]) or (G_QEQ22463__46__1 [QEQ22463.1] and G_QEQ21252__46__1 [QEQ21252.1])

13. Cob(1)alamin transport via ton system (extermal) (CBL1tonex)
   H+ [periplasm] + Cob(I)alamin [extracellular] => H+ [cytoplasm] + Cob(I)alamin [periplasm]
   Genes: G_QEQ21585__46__1 [QEQ21585.1] and G_QEQ22463__46__1 [QEQ22463.1]

14. Cobinamide transport via ton system (extermal) (CBItonex)
   H+ [periplasm] + Cobinamide [extracellular] => H+ [cytoplasm] + Cobinamide [periplasm]
   Genes: G_QEQ21585__46__1 [QEQ21585.1] and G_QEQ22463__46__1 [QEQ22463.1]

15. 1-O-methyl-Beta-D-glucuronate via diffusion (extracellular) (METGLCURtex)
   1-O-methyl-Beta-D-glucuronate [extracellular] <=> 1-O-methyl-Beta-D-glucuronate [periplasm]

16. Adenosylcobalimin transport via ton system (extermal) (ADOCBLtonex)
   Adenosylcobalamin [extracellular] + H+ [periplasm] => H+ [cytoplasm] + Adenosylcobalamin [periplasm]
   Genes: G_QEQ21585__46__1 [QEQ21585.1] and G_QEQ22463__46__1 [QEQ22463.1]

17. Glucose transport via diffusion (extracellular to periplasm) (GLCtex_copy2)
   D-Glucose [extracellular] <=> D-Glucose [periplasm]

18. Chloramphenicol transport via TolC system (CMtpp)
   H+ [periplasm] + Chloramphenicol [periplasm] => H+ [cytoplasm] + Chloramphenicol [extracellular]
   Genes: G_QEQ22954__46__1 [QEQ22954.1] and G_QEQ21348__46__1 [QEQ21348.1] and G_QEQ22955__46__1 [QEQ22955.1]

19. Fusidic acid transport via TolC system (FUSAtpp)
   Fusidic acid [periplasm] + H+ [periplasm] => H+ [cytoplasm] + Fusidic acid [extracellular]
   Genes: G_QEQ22954__46__1 [QEQ22954.1] and G_QEQ21348__46__1 [QEQ21348.1] and G_QEQ22955__46__1 [QEQ22955.1]

20. Minocycline transport via TolC system (MINCYCtpp)
   H+ [periplasm] + Minocycline [periplasm] => H+ [cytoplasm] + Minocycline [extracellular]
   Genes: G_QEQ22954__46__1 [QEQ22954.1] and G_QEQ21348__46__1 [QEQ21348.1] and G_QEQ22955__46__1 [QEQ22955.1]

21. Doxorubicin transport via TolC system (DOXRBCNtpp)
   H+ [periplasm] + Doxorubicin [periplasm] => H+ [cytoplasm] + Doxorubicin [extracellular]
   Genes: G_QEQ22954__46__1 [QEQ22954.1] and G_QEQ21348__46__1 [QEQ21348.1] and G_QEQ22955__46__1 [QEQ22955.1]

22. Tetracycline transport via TolC system (TTRCYCtpp)
   H+ [periplasm] + Tetracycline [periplasm] => H+ [cytoplasm] + Tetracycline [extracellular]
   Genes: G_QEQ22954__46__1 [QEQ22954.1] and G_QEQ21348__46__1 [QEQ21348.1] and G_QEQ22955__46__1 [QEQ22955.1]

23. Copper transport out via proton antiport (CUt3)
   H+ [extracellular] + Cu+ [cytoplasm] => H+ [cytoplasm] + Cu+ [extracellular]
   Genes: G_QEQ25922__46__1 [QEQ25922.1] and G_QEQ21138__46__1 [QEQ21138.1] and G_QEQ22002__46__1 [QEQ22002.1]

24. Rifampin transport via diffusion (extracellular to periplasm) (RFAMPtex)
   Rifampin [extracellular] <=> Rifampin [periplasm]
   Genes: none (spontaneous)

25. Rifampin transport via TolC system (RFAMPtpp)
   H+ [periplasm] + Rifampin [periplasm] => H+ [cytoplasm] + Rifampin [extracellular]
   Genes: G_QEQ22954__46__1 [QEQ22954.1] and G_QEQ21348__46__1 [QEQ21348.1] and G_QEQ22955__46__1 [QEQ22955.1]

26. Novobiocin transport via diffusion (extracellular to periplasm) (NOVBCNtex)
   Novobiocin [extracellular] <=> Novobiocin [periplasm]
   Genes: none (spontaneous)

27. Novobiocin transport via TolC system (NOVBCNtpp)
   Novobiocin [periplasm] + H+ [periplasm] => Novobiocin [extracellular] + H+ [cytoplasm]
   Genes: G_QEQ22954__46__1 [QEQ22954.1] and G_QEQ21348__46__1 [QEQ21348.1] and G_QEQ22955__46__1 [QEQ22955.1]